Pathway: Galactose metabolism - Mycobacterium tuberculosis UT205
KEGG pathway mtd00052
Organism: Mycobacterium tuberculosis UT205 (Prokaryotes > Bacteria > Actinomycetota > Mycobacterium)
Genes are placed on KEGG's reference pathway by orthology. The organism may not use every step.
Class: Metabolism > Carbohydrate metabolism

UDP-Gal biosynthesis, Gal => UDP-Gal (module M00554, complete in this genome):
1) alpha-D-Galactose => alpha-D-Galactose 1-phosphate. ATP + alpha-D-Galactose <=> ADP + alpha-D-Galactose 1-phosphate (R01092, EC 2.7.1.6). Catalysed by galactokinase: galK (UDA_0620).
2) alpha-D-Galactose 1-phosphate <=> UDP-alpha-D-galactose. UDP-glucose + alpha-D-Galactose 1-phosphate <=> D-Glucose 1-phosphate + UDP-alpha-D-galactose (R00955, EC 2.7.7.12). Catalysed by UDPglucose--hexose-1-phosphate uridylyltransferase: galTa (UDA_0618).

UDP-Galf biosynthesis, UDP-Glc => UDP-Galf (module M01004, complete in this genome):
1) UDP-glucose <=> UDP-alpha-D-galactose (R00291, EC 5.1.3.2). Catalysed by UDP-glucose 4-epimerase: galE2 (UDA_0501), galE1 (UDA_3634c), UDA_3468c.
2) UDP-alpha-D-galactose <=> UDP-alpha-D-galactofuranose (R00505, EC 5.4.99.9). Catalysed by UDP-galactopyranose mutase: glf (UDA_3809c).

Further reactions:
  D-Tagatose 6-phosphate <=> D-Tagatose 1,6-bisphosphate. D-Tagatose 6-phosphate + ATP <=> D-Tagatose 1,6-bisphosphate + ADP (R03236, EC 2.7.1.11). Catalysed by 6-phosphofructokinase 2: pfkB (UDA_2029c); ATP-dependent phosphofructokinase / diphosphate-dependent phosphofructokinase: pfkA (UDA_3010c).
  D-Tagatose 6-phosphate <=> D-Tagatose 1,6-bisphosphate. CTP + D-Tagatose 6-phosphate <=> CDP + D-Tagatose 1,6-bisphosphate (R03237, EC 2.7.1.11). Catalysed by 6-phosphofructokinase 2: pfkB.
  D-Tagatose 6-phosphate <=> D-Tagatose 1,6-bisphosphate. UTP + D-Tagatose 6-phosphate <=> UDP + D-Tagatose 1,6-bisphosphate (R03238, EC 2.7.1.11). Catalysed by 6-phosphofructokinase 2: pfkB.
  D-Tagatose 6-phosphate <=> D-Tagatose 1,6-bisphosphate. ITP + D-Tagatose 6-phosphate <=> IDP + D-Tagatose 1,6-bisphosphate (R03239, EC 2.7.1.11). Catalysed by 6-phosphofructokinase 2: pfkB.
  alpha-D-Glucose <=> alpha-D-Glucose 6-phosphate. ATP + alpha-D-Glucose <=> ADP + alpha-D-Glucose 6-phosphate (R01786, EC 2.7.1.2). Catalysed by glucokinase: UDA_0650.
  Sucrose => D-Glucose + D-Fructose. Sucrose + H2O <=> D-Fructose + D-Glucose (R00801, EC 3.2.1.20). Catalysed by alpha-glucosidase: aglA (UDA_2471).
  D-Glucose 1-phosphate <=> UDP-glucose. UTP + D-Glucose 1-phosphate <=> Diphosphate + UDP-glucose (R00289, EC 2.7.7.9). Catalysed by UTP--glucose-1-phosphate uridylyltransferase: galU (UDA_0993).
  D-Glucose 1-phosphate <=> alpha-D-Glucose 6-phosphate (R00959, EC 5.4.2.2). Catalysed by phosphoglucomutase: pgmA (UDA_3068c).

Modules complete in this genome:
  UDP-Gal biosynthesis, Gal => UDP-Gal (M00554)
  UDP-Galf biosynthesis, UDP-Glc => UDP-Galf (M01004)
